One subsystem of 495.31 (emmamglass/PATHGENN), a genome-scale metabolic model of Neisseria elongata: 4 reactions and 7 genes.
The model file names no subsystems; reactions are grouped by the subsystem or pathway that their identifiers have in BiGG, VMH, KEGG or MetaCyc, so a group may be only a fragment of its pathway.
Gene identifiers with a prefix, such as nel:NELON_09105, appear to be sequence matches in KEGG and can belong to other species.

- Benzamide + H2O => Benzoate + NH3 in the cytosol. Acylamide aminohydrolase (EC 3.5.1.4), encoded by nel:NELON_09105 or vei:Veis_0353 or lagg:B0E33_10030.
- Cyanobenzene + 2 H2O <=> NH3 + Benzoate in the cytosol. Nitrile aminohydrolase (EC 3.5.5.1), encoded by dar:Daro_3329.
- 4-Hydroxybenzoate + H+ => Phenol + CO2 in the cytosol. 4-Hydroxybenzoate Carboxy-Lyase (Phenol-Forming) (EC 4.1.1.61), encoded by nel:NELON_00495.
- Vanillate + NADH + O2 + H+ => Formaldehyde + Protocatechuate + H2O + NAD in the cytosol. vanillate:oxygen oxidoreductase (demethylating) (EC 1.14.13.82), encoded by tbn:TBH_C0171 or nek:CGZ77_02070.

Genes: nel:NELON_09105, vei:Veis_0353, lagg:B0E33_10030, nel:NELON_00495, dar:Daro_3329, tbn:TBH_C0171, nek:CGZ77_02070

Subsystem: Aminobenzoate degradation